One subsystem of AGORA2 Escherichia coli KTE138, a genome-scale metabolic model of Escherichia coli KTE138, version 2.01: 12 reactions and 17 genes.

1. Alanine Racemase, EC 5.1.1.1
   L-alanine <=> D-alanine  (cytosol)
   Genes: 1169388.3.1155.peg or 1169388.3.4151.peg

2. D-alanine--D-alanine ligase (EC 6.3.2.4)
   2 D-alanine + ATP => ADP + D-Alanyl-D-alanine + H+ + phosphate  (cytosol)

3. D-Amino acid dehydrogenase, EC 1.4.99.1
   D-alanine + FAD + H2O => FADH2 + Ammonium + Pyruvate  (cytosol)
   Genes: WK1_RS16065 or WP_001266908.1

4. N-Acetyl-L-Aspartate Amidohydrolase, EC 3.5.1.15
   N-acetyl-L-aspartate(2-) + H2O => Acetate + L-aspartate  (cytosol)
   Genes: WK1_RS12835

5. Argininosuccinate Synthase, EC 6.3.4.5
   L-aspartate + ATP + L-citrulline => AMP + N(omega)-(L-Arginino)succinate + H+ + Diphosphate  (cytosol)
   Genes: 1169388.3.3256_23.peg

6. Argininosuccinate Lyase, EC 4.3.2.1
   N(omega)-(L-Arginino)succinate <=> L-arginine + Fumarate  (cytosol)
   Genes: 1169388.3.1117_25.peg or 1169388.3.4058_26.peg

7. Asparagine Synthase (Glutamine-Hydrolysing), EC 6.3.5.4
   L-aspartate + ATP + L-glutamine + H2O => AMP + L-asparagine + L-glutamate + H+ + Diphosphate  (cytosol)
   Genes: 1169388.3.657_11.peg

8. L Aspartate ammonia ligase ADP forming
   L-aspartate + ATP + Ammonium <=> ADP + L-asparagine + H+ + phosphate  (cytosol)
   Genes: WK1_RS06835

9. L-Asparagine Amidohydrolase / Cyanoamino Acid Metabolism / Nitrogen Metabolism Ec:3.5.1.1 Ec:3.5.1.38
   L-asparagine + H2O => L-aspartate + Ammonium  (cytosol)
   Genes: 1169388.3.1820_16.peg or 1169388.3.3020_15.peg

10. asparagine synthetase, EC 6.3.1.1
   L-aspartate + ATP + Ammonium => AMP + L-asparagine + H+ + Diphosphate  (cytosol)
   Genes: 1169388.3.3846.peg

11. L-aspartase, EC 4.3.1.1
   L-aspartate => Fumarate + Ammonium  (cytosol)
   Genes: WK1_RS01225 or WP_000069437.1

12. Aspartate Transaminase, EC 2.6.1.1
   2-Oxoglutarate + L-aspartate <=> L-glutamate + Oxaloacetate  (cytosol)
   Genes: 1169388.3.4411.peg or 1169388.3.908.peg

Genes: 1169388.3.1155.peg, 1169388.3.4151.peg, 1169388.3.1117_25.peg, 1169388.3.4058_26.peg, 1169388.3.3256_23.peg, 1169388.3.657_11.peg, 1169388.3.3846.peg, WK1_RS06835, WK1_RS01225, WP_000069437.1, 1169388.3.4411.peg, 1169388.3.908.peg, WK1_RS16065, WP_001266908.1, WK1_RS12835, 1169388.3.1820_16.peg, 1169388.3.3020_15.peg

Subsystem: Alanine and aspartate metabolism